One subsystem of GCF_001423985 (apachecolab/GEM-Generation-Pipeline), a genome-scale metabolic model of an organism or community that the file does not name: 15 reactions and 11 genes.
The model file names no subsystems; reactions are grouped by the subsystem or pathway that their identifiers have in BiGG, VMH, KEGG or MetaCyc, so a group may be only a fragment of its pathway.

1. Murein polymerizing transglycosylase
   2 Undecaprenyl-diphospho-N-acetylmuramoyl-(N-acetylglucosamine)-L-ala-D-glu-meso-2,6-diaminopimeloyl-D-ala-D-ala [cytosol] → 2 H+ [cytosol] + Two linked disacharide pentapeptide murein units (uncrosslinked, middle of chain) [periplasm] + 2 Undecaprenyl diphosphate [cytosol]
   Genes: WP_056067299.1 or WP_056068309.1 or WP_056068319.1 or WP_056072226.1 or WP_200937028.1 or (WP_056067743.1 and WP_056068319.1) or (WP_056068319.1 and WP_200937028.1) or (WP_056072226.1 and WP_200937028.1)

2. Murein crosslinking transpeptidase 1A:(A2pm->D-ala) (periplasm)
   Two linked disacharide pentapeptide murein units (uncrosslinked, middle of chain) → D-Alanine + Two disacharide linked murein units, pentapeptide crosslinked tetrapeptide (A2pm->D-ala) (middle of chain)  (periplasm)
   Genes: WP_056072230.1

3. Murein D,D-carboxypeptidase (murein5px4p) (periplasm), EC 3.4.16.4
   H2O + Two disacharide linked murein units, pentapeptide crosslinked tetrapeptide (A2pm->D-ala) (middle of chain) → D-Alanine + Two disacharide linked murein units, tetrapeptide corsslinked tetrapeptide (A2pm->D-ala) (middle of chain)  (periplasm)
   Genes: WP_056072951.1 or WP_056073390.1

4. Murein L,D-carboxypeptidase (murein5px4p) (periplasm), EC 3.4.17.13
   H2O + Two disacharide linked murein units, pentapeptide crosslinked tetrapeptide (A2pm->D-ala) (middle of chain) → D-Alanyl-D-alanine + Two disacharide linked murein units, tripeptide crosslinked tetrapeptide (A2pm->D-ala) (middle of chain)  (periplasm)
   Genes: WP_056068253.1

5. Murein crosslinking transpeptidase 1B:(A2pm->A2pm) (periplasm)
   Two linked disacharide pentapeptide murein units (uncrosslinked, middle of chain) → D-Alanyl-D-alanine + Two disacharide linked murein units, pentapeptide corsslinked tripeptide (A2pm->A2pm) (middle of chain)  (periplasm)
   Genes: WP_056068253.1 or WP_056072230.1

6. Murein L,D-carboxypeptidase (murein5px3p) (periplasm), EC 3.4.17.13
   H2O + Two disacharide linked murein units, pentapeptide corsslinked tripeptide (A2pm->A2pm) (middle of chain) → D-Alanyl-D-alanine + Two disacharide linked murein units, tripeptide crosslinked tripeptide (A2pm->A2pm) (middle of chain)  (periplasm)
   Genes: WP_056068253.1

7. Murein D,D-carboxypeptidase (murein5p5p) (periplasm), EC 3.4.16.4
   H2O + Two linked disacharide pentapeptide murein units (uncrosslinked, middle of chain) → D-Alanine + Two linked disacharide pentapeptide and tetrapeptide murein units (uncrosslinked, middle of chain)  (periplasm)
   Genes: WP_056072951.1 or WP_056073390.1

8. Murein D,D-carboxypeptidase (murein5p4p) (periplasm), EC 3.4.16.4
   H2O + Two linked disacharide pentapeptide and tetrapeptide murein units (uncrosslinked, middle of chain) → D-Alanine + Two linked disacharide tetrapeptide murein units (uncrosslinked, middle of chain)  (periplasm)
   Genes: WP_056072951.1 or WP_056073390.1

9. Murein L,D-carboxypeptidase (murein4p4p) (periplasm), EC 3.4.17.13
   H2O + Two linked disacharide tetrapeptide murein units (uncrosslinked, middle of chain) → D-Alanine + Two linked disacharide tetrapeptide and tripeptide murein units (uncrosslinked, middle of chain)  (periplasm)
   Genes: WP_056068253.1

10. Murein L,D-carboxypeptidase (murein4p3p) (periplasm), EC 3.4.17.13
   H2O + Two linked disacharide tetrapeptide and tripeptide murein units (uncrosslinked, middle of chain) → D-Alanine + Two linked disacharide tripeptide murein units (uncrosslinked, middle of chain)  (periplasm)
   Genes: WP_056068253.1

11. Murein L,D-carboxypeptidase (murein5p5p) (periplasm), EC 3.4.17.13
   H2O + Two linked disacharide pentapeptide murein units (uncrosslinked, middle of chain) → D-Alanyl-D-alanine + Two linked disacharide pentapeptide and tripeptide murein units (uncrosslinked, middle of chain)  (periplasm)
   Genes: WP_056068253.1

12. Murein D,D-carboxypeptidase (murein5p3p) (periplasm), EC 3.4.16.4
   H2O + Two linked disacharide pentapeptide and tripeptide murein units (uncrosslinked, middle of chain) → D-Alanine + Two linked disacharide tetrapeptide and tripeptide murein units (uncrosslinked, middle of chain)  (periplasm)
   Genes: WP_056072951.1 or WP_056073390.1

13. Murein polymerizing transglycosylase 2 (three linked units)
   Two linked disacharide pentapeptide murein units (uncrosslinked, middle of chain) [periplasm] + Undecaprenyl-diphospho-N-acetylmuramoyl-(N-acetylglucosamine)-L-ala-D-glu-meso-2,6-diaminopimeloyl-D-ala-D-ala [cytosol] → H+ [cytosol] + Three linked disacharide pentapeptide murein units (uncrosslinked, middle of chain) [periplasm] + Undecaprenyl diphosphate [cytosol]
   Genes: WP_056068319.1 or WP_056071565.1 or WP_056072226.1 or WP_200937028.1 or (WP_056067743.1 and WP_056068319.1) or (WP_056068319.1 and WP_200937028.1) or (WP_056072226.1 and WP_200937028.1)

14. Murein crosslinking transpeptidase 1A:(A2pm->D-ala) (periplasm)
   Three linked disacharide pentapeptide murein units (uncrosslinked, middle of chain) → 2 D-Alanine + Three disacharide linked murein units (pentapeptide crosslinked tetrapeptide (A2pm->D-ala) tetrapeptide corsslinked tetrapeptide (A2pm->D-ala)) (middle of chain)  (periplasm)
   Genes: WP_056072230.1

15. Murein D,D-carboxypeptidase (murein5px4px4p) (periplasm), EC 3.4.16.4
   H2O + Three disacharide linked murein units (pentapeptide crosslinked tetrapeptide (A2pm->D-ala) tetrapeptide corsslinked tetrapeptide (A2pm->D-ala)) (middle of chain) → D-Alanine + Three disacharide linked murein units (tetrapeptide crosslinked tetrapeptide (A2pm->D-ala) & tetrapeptide corsslinked tetrapeptide (A2pm->D-ala)) (middle of chain)  (periplasm)
   Genes: WP_056072951.1 or WP_056073390.1

Genes: WP_056072230.1, WP_056068253.1, WP_056072951.1, WP_056073390.1, WP_056067299.1, WP_056068309.1, WP_056068319.1, WP_056072226.1, WP_200937028.1, WP_056067743.1, WP_056071565.1

Subsystem: Murein Biosynthesis